# Microbial metabolism in diverse environments - Propionimicrobium sp. PCR01-08-3 (part 1 of 2)
KEGG pathway prop01120
Organism: Propionimicrobium sp. PCR01-08-3 (Prokaryotes > Bacteria > Actinomycetota > Propionimicrobium)
The steps and any description are KEGG's general ones. This genome's genes are matched to them by orthology.
Class: Pathway map

Pentose phosphate pathway, oxidative phase, glucose-6P => ribulose-5P (module M00006, complete in this genome)
1) beta-D-Glucose 6-phosphate <=> D-Glucono-1,5-lactone 6-phosphate. beta-D-Glucose 6-phosphate + NADP+ <=> D-Glucono-1,5-lactone 6-phosphate + NADPH + H+ (R02736, EC 1.1.1.363, 1.1.1.49). Catalysed by glucose-6-phosphate 1-dehydrogenase: zwf (QQ658_08720). Alternatively: beta-D-Glucose 6-phosphate + NAD+ <=> D-Glucono-1,5-lactone 6-phosphate + NADH + H+ (R10907, EC 1.1.1.363). Catalysed by glucose-6-phosphate 1-dehydrogenase: zwf.
2) D-Glucono-1,5-lactone 6-phosphate <=> 6-Phospho-D-gluconate. D-Glucono-1,5-lactone 6-phosphate + H2O <=> 6-Phospho-D-gluconate (R02035, EC 3.1.1.31). Catalysed by 6-phosphogluconolactonase: pgl (QQ658_08730); 6-phosphogluconolactonase: QQ658_01460, QQ658_10235.
3) 6-Phospho-D-gluconate <=> D-Ribulose 5-phosphate. 6-Phospho-D-gluconate + NADP+ <=> D-Ribulose 5-phosphate + CO2 + NADPH + H+ (R01528, EC 1.1.1.44). Catalysed by 6-phosphogluconate dehydrogenase: gndA (QQ658_03685). Alternatively: 6-Phospho-D-gluconate + NAD+ <=> D-Ribulose 5-phosphate + CO2 + NADH + H+ (R10221, EC 1.1.1.343). Catalysed by 6-phosphogluconate dehydrogenase: gndA.

Phosphate acetyltransferase-acetate kinase pathway, acetyl-CoA => acetate (module M00579, complete in this genome)
1) Acetyl-CoA <=> Acetyl phosphate. Acetyl-CoA + Orthophosphate <=> CoA + Acetyl phosphate (R00230, EC 2.3.1.8). Catalysed by phosphate acetyltransferase: pta (QQ658_11490), pta (QQ658_14310); putative phosphotransacetylase: pduL (QQ658_06775).
2) Acetyl phosphate <=> Acetate. ATP + Acetate <=> ADP + Acetyl phosphate (R00315, EC 2.7.2.1). Catalysed by acetate kinase: QQ658_14285.

Pentose phosphate pathway (Pentose phosphate cycle) (module M00004, partly present)
1) beta-D-Glucose 6-phosphate <=> D-Glucono-1,5-lactone 6-phosphate. Reaction R02736 (zwf), as in step 1 of module M00006. Alternatively: Reaction R10907 (zwf), as in step 1 of module M00006.
2) D-Glucono-1,5-lactone 6-phosphate <=> 6-Phospho-D-gluconate. Reaction R02035 (pgl, QQ658_01460, QQ658_10235), as in step 2 of module M00006.
3) 6-Phospho-D-gluconate <=> D-Ribulose 5-phosphate. Reaction R01528 (gndA), as in step 3 of module M00006. Alternatively: Reaction R10221 (gndA), as in step 3 of module M00006.
4) D-Ribulose 5-phosphate <=> D-Xylulose 5-phosphate (R01529, EC 5.1.3.1). Catalysed by ribulose-phosphate 3-epimerase: rpe (QQ658_06085).
5) From the product of step 3: D-Ribulose 5-phosphate <=> D-Ribose 5-phosphate. D-Ribose 5-phosphate <=> D-Ribulose 5-phosphate (R01056, EC 5.3.1.6). Catalysed by ribose 5-phosphate isomerase B: QQ658_03735, QQ658_05300, QQ658_10270, rpiB (QQ658_10395).
6) D-Ribose 5-phosphate + D-Xylulose 5-phosphate <=> Sedoheptulose 7-phosphate + D-Glyceraldehyde 3-phosphate. Sedoheptulose 7-phosphate + D-Glyceraldehyde 3-phosphate <=> D-Ribose 5-phosphate + D-Xylulose 5-phosphate (R01641, EC 2.2.1.1). Catalysed by transketolase: tkt (QQ658_03785), QQ658_05290, QQ658_05295, tkt (QQ658_09825).
7) Sedoheptulose 7-phosphate + D-Glyceraldehyde 3-phosphate <=> D-Erythrose 4-phosphate + D-Fructose 6-phosphate. Reaction R08575. No gene is listed for this step.
8) D-Erythrose 4-phosphate + D-Xylulose 5-phosphate <=> D-Fructose 6-phosphate + D-Glyceraldehyde 3-phosphate. D-Fructose 6-phosphate + D-Glyceraldehyde 3-phosphate <=> D-Erythrose 4-phosphate + D-Xylulose 5-phosphate (R01067, EC 2.2.1.1). Catalysed by transketolase: tkt, QQ658_05290, QQ658_05295.
9) D-Fructose 6-phosphate <=> alpha-D-Glucose 6-phosphate. alpha-D-Glucose 6-phosphate <=> D-Fructose 6-phosphate (R13199, EC 5.3.1.9). Catalysed by glucose-6-phosphate isomerase: pgi (QQ658_00055).
10) alpha-D-Glucose 6-phosphate <=> beta-D-Glucose 6-phosphate (R02739, EC 5.1.3.15, 5.3.1.9). Catalysed by glucose-6-phosphate 1-epimerase: QQ658_13415; glucose-6-phosphate isomerase: pgi.

Reductive citrate cycle (Arnon-Buchanan cycle) (module M00173, partly present)
1) Acetyl-CoA <=> Pyruvate. 2 Reduced ferredoxin + Acetyl-CoA + CO2 + 2 H+ <=> 2 Oxidized ferredoxin + Pyruvate + CoA (R01196, EC 1.2.7.1, 1.2.7.11). Catalysed by 2-oxoglutarate/2-oxoacid ferredoxin oxidoreductase subunit alpha: QQ658_01915; 2-oxoglutarate/2-oxoacid ferredoxin oxidoreductase subunit beta: QQ658_01910; pyruvate-ferredoxin/flavodoxin oxidoreductase: nifJ (QQ658_02750), QQ658_06705, nifJ (QQ658_12805). Alternatively: Pyruvate + CoA + Oxidized flavodoxin <=> Acetyl-CoA + CO2 + Reduced flavodoxin (R10866, EC 1.2.8.1). Catalysed by pyruvate-ferredoxin/flavodoxin oxidoreductase: nifJ, QQ658_06705.
2) Pyruvate <=> Phosphoenolpyruvate. ATP + Pyruvate + Orthophosphate <=> AMP + Phosphoenolpyruvate + Diphosphate (R00206, EC 2.7.9.1). Catalysed by pyruvate, orthophosphate dikinase: ppdK (QQ658_00225).
3) Phosphoenolpyruvate <=> Oxaloacetate. Reaction R00345. No gene is listed for this step.
4) Oxaloacetate <=> (S)-Malate. (S)-Malate + NAD+ <=> Oxaloacetate + NADH + H+ (R00342, EC 1.1.1.37). Catalysed by malate dehydrogenase: QQ658_02645.
5) (S)-Malate <=> Fumarate. (S)-Malate <=> Fumarate + H2O (R01082, EC 4.2.1.2). Catalysed by fumarate hydratase, class II: fumC (QQ658_09770).
6) Fumarate <=> Succinate. Quinone + Succinate <=> Hydroquinone + Fumarate (R02164, EC 1.3.5.1). Catalysed by succinate dehydrogenase flavoprotein subunit: QQ658_08255; succinate dehydrogenase iron-sulfur subunit: QQ658_08250; succinate dehydrogenase cytochrome b subunit: QQ658_08260.
7) Succinate <=> Succinyl-CoA. ATP + Succinate + CoA <=> ADP + Orthophosphate + Succinyl-CoA (R00405, EC 6.2.1.5). Catalysed by succinyl-CoA synthetase alpha subunit: sucD (QQ658_02610).
8) Succinyl-CoA <=> 2-Oxoglutarate. 2 Reduced ferredoxin + Succinyl-CoA + CO2 + 2 H+ <=> 2 Oxidized ferredoxin + 2-Oxoglutarate + CoA (R01197, EC 1.2.7.11, 1.2.7.3). Catalysed by 2-oxoglutarate/2-oxoacid ferredoxin oxidoreductase subunit alpha: QQ658_01915; 2-oxoglutarate/2-oxoacid ferredoxin oxidoreductase subunit beta: QQ658_01910.
9) 2-Oxoglutarate <=> Isocitrate. Isocitrate + NADP+ <=> 2-Oxoglutarate + CO2 + NADPH + H+ (R00267, EC 1.1.1.42). Catalysed by isocitrate dehydrogenase: QQ658_02660.
10) Isocitrate <=> cis-Aconitate. Isocitrate <=> cis-Aconitate + H2O (R01900, EC 4.2.1.3). Catalysed by aconitate hydratase: acnA (QQ658_07550).
11) cis-Aconitate <=> Citrate. Citrate <=> cis-Aconitate + H2O (R01325, EC 4.2.1.3). Catalysed by aconitate hydratase: acnA.
12) Citrate <=> (3S)-Citryl-CoA. Reaction R01322. No gene is listed for this step.
13) (3S)-Citryl-CoA <=> Oxaloacetate + Acetyl-CoA. Reaction R00354. No gene is listed for this step.

Reductive pentose phosphate cycle (Calvin cycle) (module M00165, partly present)
1) CO2 + D-Ribulose 1,5-bisphosphate <=> 3-Phospho-D-glycerate. Reaction R00024. No gene is listed for this step.
2) 3-Phospho-D-glycerate <=> 3-Phospho-D-glyceroyl phosphate. ATP + 3-Phospho-D-glycerate <=> ADP + 3-Phospho-D-glyceroyl phosphate (R01512, EC 2.7.2.3). Catalysed by phosphoglycerate kinase: QQ658_08750.
3) 3-Phospho-D-glyceroyl phosphate <=> D-Glyceraldehyde 3-phosphate. D-Glyceraldehyde 3-phosphate + Orthophosphate + NAD+ <=> 3-Phospho-D-glyceroyl phosphate + NADH + H+ (R01061, EC 1.2.1.12). Catalysed by glyceraldehyde 3-phosphate dehydrogenase (phosphorylating): gap (QQ658_08755), gap (QQ658_13860).
4) D-Glyceraldehyde 3-phosphate <=> Glycerone phosphate (R01015, EC 5.3.1.1). Catalysed by triosephosphate isomerase (TIM): tpiA (QQ658_08745), QQ658_12325.
5) D-Glyceraldehyde 3-phosphate + Glycerone phosphate <=> D-Fructose 1,6-bisphosphate. D-Fructose 1,6-bisphosphate <=> Glycerone phosphate + D-Glyceraldehyde 3-phosphate (R01068, EC 4.1.2.13). Catalysed by fructose-bisphosphate aldolase, class I: QQ658_13530; fructose-bisphosphate aldolase, class II: QQ658_02440, fbaA (QQ658_12540).
6) D-Fructose 1,6-bisphosphate <=> D-Fructose 6-phosphate. Reaction R00762. No gene is listed for this step.
7) D-Fructose 6-phosphate + D-Glyceraldehyde 3-phosphate <=> D-Erythrose 4-phosphate + D-Xylulose 5-phosphate. Reaction R01067 (tkt, QQ658_05290, QQ658_05295), as in step 8 of module M00004.
8) D-Erythrose 4-phosphate + Glycerone phosphate <=> Sedoheptulose 1,7-bisphosphate. Sedoheptulose 1,7-bisphosphate <=> Glycerone phosphate + D-Erythrose 4-phosphate (R01829, EC 4.1.2.13). Catalysed by fructose-bisphosphate aldolase, class I: QQ658_13530; fructose-bisphosphate aldolase, class II: QQ658_02440, fbaA.
9) From the product of step 7: D-Erythrose 4-phosphate + D-Fructose 6-phosphate <=> Sedoheptulose 7-phosphate + D-Glyceraldehyde 3-phosphate. Reaction R08575. No gene is listed for this step.
10) From the product of step 8: Sedoheptulose 1,7-bisphosphate <=> Sedoheptulose 7-phosphate. Reaction R01845. No gene is listed for this step.
11) Sedoheptulose 7-phosphate + D-Glyceraldehyde 3-phosphate <=> D-Ribose 5-phosphate + D-Xylulose 5-phosphate. Reaction R01641 (tkt, QQ658_05290, QQ658_05295), as in step 6 of module M00004.
12) D-Ribose 5-phosphate <=> D-Ribulose 5-phosphate. Reaction R01056 (QQ658_03735, QQ658_05300, QQ658_10270, rpiB), as in step 5 of module M00004.
13) From the product of step 11: D-Xylulose 5-phosphate <=> D-Ribulose 5-phosphate. Reaction R01529 (rpe), as in step 4 of module M00004.
14) D-Ribulose 5-phosphate <=> D-Ribulose 1,5-bisphosphate. Reaction R01523. No gene is listed for this step.

Semi-phosphorylative Entner-Doudoroff pathway, gluconate => glycerate-3P (module M00308, partly present)
1) D-Gluconic acid <=> 2-Dehydro-3-deoxy-D-gluconate. Reaction R01538. No gene is listed for this step.
2) 2-Dehydro-3-deoxy-D-gluconate <=> 2-Dehydro-3-deoxy-6-phospho-D-gluconate. ATP + 2-Dehydro-3-deoxy-D-gluconate <=> ADP + 2-Dehydro-3-deoxy-6-phospho-D-gluconate (R01541, EC 2.7.1.45). Catalysed by 2-dehydro-3-deoxygluconokinase: QQ658_04985, QQ658_14995.
3) 2-Dehydro-3-deoxy-6-phospho-D-gluconate <=> D-Glyceraldehyde 3-phosphate + Pyruvate (R05605, EC 4.1.2.14). Catalysed by 2-dehydro-3-deoxyphosphogluconate aldolase / (4S)-4-hydroxy-2-oxoglutarate aldolase: QQ658_00040, eda (QQ658_14990).
4) D-Glyceraldehyde 3-phosphate <=> 3-Phospho-D-glyceroyl phosphate. Reaction R01061 (gap), as in step 3 of module M00165.
5) 3-Phospho-D-glyceroyl phosphate <=> 3-Phospho-D-glycerate. Reaction R01512 (QQ658_08750), as in step 2 of module M00165.

Further reactions
* Acetyl-CoA <=> Malonyl-CoA. ATP + Acetyl-CoA + HCO3- <=> ADP + Orthophosphate + Malonyl-CoA (R00742, EC 6.4.1.2). Catalysed by acetyl-CoA/propionyl-CoA/long-chain acyl-CoA carboxylase, biotin carboxylase, biotin carboxyl carrier protein: QQ658_02775.
* Propanoyl-CoA <=> (S)-Methylmalonyl-CoA. ATP + Propanoyl-CoA + HCO3- <=> ADP + Orthophosphate + (S)-Methylmalonyl-CoA (R01859, EC 6.4.1.3). Catalysed by acetyl-CoA/propionyl-CoA/long-chain acyl-CoA carboxylase, biotin carboxylase, biotin carboxyl carrier protein: QQ658_02775; propionyl-CoA/long-chain acyl-CoA carboxylase carboxyl transferase subunit: QQ658_02800.
* (S)-Methylmalonyl-CoA <=> (R)-Methylmalonyl-CoA. (R)-Methylmalonyl-CoA <=> (S)-Methylmalonyl-CoA (R02765, EC 5.1.99.1). Catalysed by methylmalonyl-CoA/ethylmalonyl-CoA epimerase: mce (QQ658_05660).
* (R)-Methylmalonyl-CoA <=> Succinyl-CoA (R00833, EC 5.4.99.2). Catalysed by methylmalonyl-CoA mutase: scpA (QQ658_09855), mutA (QQ658_09860).
* Acetoacetyl-CoA <=> Acetyl-CoA. 2 Acetyl-CoA <=> CoA + Acetoacetyl-CoA (R00238, EC 2.3.1.9). Catalysed by acetyl-CoA C-acetyltransferase: QQ658_11930.
* Acetaldehyde <=> Acetyl-CoA. Acetaldehyde + CoA + NAD+ <=> Acetyl-CoA + NADH + H+ (R00228, EC 1.2.1.10). Catalysed by acetaldehyde dehydrogenase (acetylating): QQ658_11525; acetaldehyde dehydrogenase / alcohol dehydrogenase: adhE (QQ658_14585).
* (R)-3-Hydroxybutanoyl-CoA <=> Crotonoyl-CoA. (R)-3-Hydroxybutanoyl-CoA <=> Crotonoyl-CoA + H2O (R03027, EC 4.2.1.55). Catalysed by 3-hydroxybutyryl-CoA dehydratase: QQ658_08415.
* (2S)-Ethylmalonyl-CoA <=> (2R)-Ethylmalonyl-CoA (R09979, EC 5.1.99.1). Catalysed by methylmalonyl-CoA/ethylmalonyl-CoA epimerase: mce.
* Oxaloacetate + Acetyl-CoA <=> Citrate. Citrate + CoA <=> Acetyl-CoA + H2O + Oxaloacetate (R00351, EC 2.3.3.1). Catalysed by citrate synthase: QQ658_09835, QQ658_14595.
* Isocitrate <=> Oxalosuccinate. Isocitrate + NADP+ <=> Oxalosuccinate + NADPH + H+ (R01899, EC 1.1.1.42). Catalysed by isocitrate dehydrogenase: QQ658_02660.
* Oxalosuccinate <=> 2-Oxoglutarate. Oxalosuccinate <=> 2-Oxoglutarate + CO2 (R00268, EC 1.1.1.42). Catalysed by isocitrate dehydrogenase: QQ658_02660.
* 2-Oxoglutarate <=> L-Glutamate. L-Glutamate + NADP+ + H2O <=> 2-Oxoglutarate + Ammonia + NADPH + H+ (R00248, EC 1.4.1.13, 1.4.1.4). Catalysed by glutamate dehydrogenase (NADP+): gdhA (QQ658_14855); glutamate synthase (NADPH) large chain: gltB (QQ658_05820); glutamate synthase (NADPH) small chain: QQ658_05825, QQ658_06710.
* 5-Oxopentanoate <=> Glutarate. 5-Oxopentanoate + NAD+ + H2O <=> Glutarate + NADH + H+ (R02401, EC 1.2.1.20). Catalysed by succinate-semialdehyde dehydrogenase / glutarate-semialdehyde dehydrogenase: QQ658_07615.
* L-Lysine <=> D-Lysine (R00460, EC 5.1.1.10). Catalysed by amino-acid racemase: QQ658_07390.
* Glycine <=> L-Serine. 5,10-Methylenetetrahydrofolate + Glycine + H2O <=> Tetrahydrofolate + L-Serine (R00945, EC 2.1.2.1). Catalysed by glycine hydroxymethyltransferase: QQ658_00340.
* D-Glycerate <=> 2-Phospho-D-glycerate. D-Glycerate + ATP <=> 2-Phospho-D-glycerate + ADP (R08572, EC 2.7.1.165). Catalysed by glycerate 2-kinase: QQ658_08970.
* 2-Phospho-D-glycerate <=> Phosphoenolpyruvate. 2-Phospho-D-glycerate <=> Phosphoenolpyruvate + H2O (R00658, EC 4.2.1.11). Catalysed by enolase 1/2/3: eno (QQ658_01315).
* trans-Cinnamate <=> cis-3-(3-Carboxyethenyl)-3,5-cyclohexadiene-1,2-diol. trans-Cinnamate + Oxygen + NADH + H+ <=> cis-3-(3-Carboxyethenyl)-3,5-cyclohexadiene-1,2-diol + NAD+ (R06783, EC 1.14.12.19). Catalysed by 3-phenylpropionate/trans-cinnamate dioxygenase ferredoxin component: QQ658_08700.
* (3S)-3-Hydroxyadipyl-CoA <=> 3-Oxoadipyl-CoA. (3S)-3-Hydroxyadipyl-CoA + NAD+ <=> 3-Oxoadipyl-CoA + NADH + H+ (R06941, EC 1.1.1.157). Catalysed by 3-hydroxybutyryl-CoA dehydrogenase: QQ658_05265.
* Acetate <=> Acetyl-CoA. ATP + Acetate + CoA <=> AMP + Diphosphate + Acetyl-CoA (R00235, EC 6.2.1.1). Catalysed by acetyl-CoA synthetase: acs (QQ658_07955).
* 10-Formyltetrahydrofolate <=> 5,10-Methenyltetrahydrofolate. 5,10-Methenyltetrahydrofolate + H2O <=> 10-Formyltetrahydrofolate + H+ (R01655, EC 3.5.4.9). Catalysed by methylenetetrahydrofolate dehydrogenase (NADP+) / methenyltetrahydrofolate cyclohydrolase: QQ658_02630.
* 5,10-Methenyltetrahydrofolate <=> 5,10-Methylenetetrahydrofolate. 5,10-Methylenetetrahydrofolate + NADP+ <=> 5,10-Methenyltetrahydrofolate + NADPH (R01220, EC 1.5.1.5). Catalysed by methylenetetrahydrofolate dehydrogenase (NADP+) / methenyltetrahydrofolate cyclohydrolase: QQ658_02630.
* 5,10-Methylenetetrahydrofolate <=> 5-Methyltetrahydrofolate. 5-Methyltetrahydrofolate + NAD+ <=> 5,10-Methylenetetrahydrofolate + NADH + H+ (R07168, EC 1.5.1.54). Catalysed by methylenetetrahydrofolate reductase (NADH): QQ658_09015.
* (2R)-3-Sulfolactate <=> 3-Sulfopyruvate. (2R)-3-Sulfolactate + NAD+ <=> 3-Sulfopyruvate + NADH + H+ (R07136, EC 1.1.1.37). Catalysed by malate dehydrogenase: QQ658_02645.
* L-Aspartate <=> 4-Phospho-L-aspartate. ATP + L-Aspartate <=> ADP + 4-Phospho-L-aspartate (R00480, EC 2.7.2.4). Catalysed by aspartate kinase: QQ658_11620.
* 4-Phospho-L-aspartate <=> L-Aspartate 4-semialdehyde. L-Aspartate 4-semialdehyde + Orthophosphate + NADP+ <=> 4-Phospho-L-aspartate + NADPH + H+ (R02291, EC 1.2.1.11). Catalysed by aspartate-semialdehyde dehydrogenase: QQ658_11020.
* L-Ribulose 5-phosphate <=> D-Xylulose 5-phosphate (R05850, EC 5.1.3.4). Catalysed by L-ribulose-5-phosphate 4-epimerase: QQ658_12930.
* D-Galacturonate <=> D-Tagaturonate (R01983, EC 5.3.1.12). Catalysed by glucuronate isomerase: uxaC (QQ658_03700).
* 3-Oxopropanoate <=> Acetyl-CoA. 3-Oxopropanoate + CoA + NAD+ <=> Acetyl-CoA + CO2 + NADH + H+ (R00705, EC 1.2.1.18, 1.2.1.27). Catalysed by malonate-semialdehyde dehydrogenase (acetylating) / methylmalonate-semialdehyde dehydrogenase: QQ658_10025.
* 3-Oxopropanoate <=> Acetyl-CoA. 3-Oxopropanoate + CoA + NADP+ <=> Acetyl-CoA + CO2 + NADPH + H+ (R00706, EC 1.2.1.18). Catalysed by malonate-semialdehyde dehydrogenase (acetylating) / methylmalonate-semialdehyde dehydrogenase: QQ658_10025.
* D-Fructose 6-phosphate <=> D-Fructose 1,6-bisphosphate. ATP + D-Fructose 6-phosphate <=> ADP + D-Fructose 1,6-bisphosphate (R00756, EC 2.7.1.11). Catalysed by ATP-dependent phosphofructokinase / diphosphate-dependent phosphofructokinase: QQ658_09320.
* 2-Oxo-2,3-dihydrofuran-5-acetate <=> 3-Oxoadipate. 2-Oxo-2,3-dihydrofuran-5-acetate + H2O <=> 3-Oxoadipate (R02991, EC 3.1.1.24). Catalysed by 3-oxoadipate enol-lactonase: QQ658_05765.
* Nitrite <=> Nitric oxide. Nitric oxide + H2O + Ferricytochrome c <=> Nitrite + Ferrocytochrome c + H+ (R00783, EC 1.7.2.1). Catalysed by nitrite reductase (NO-forming): QQ658_00990.
* Nitrite <=> Nitric oxide. Nitric oxide + H2O + Oxidized azurin <=> Nitrite + Reduced azurin + H+ (R00785, EC 1.7.2.1). Catalysed by nitrite reductase (NO-forming): QQ658_00990.
* Nitrite <=> Ammonia. Ammonia + 2 H2O + 6 Ferricytochrome c <=> Nitrite + 6 Ferrocytochrome c + 6 H+ (R05712, EC 1.7.2.2). Catalysed by nitrite reductase (cytochrome c-552): QQ658_01005; cytochrome c nitrite reductase small subunit: nrfH (QQ658_01000).
* (Z)-But-2-ene-1,2,3-tricarboxylate <=> (2S,3R)-3-Hydroxybutane-1,2,3-tricarboxylate. (2S,3R)-3-Hydroxybutane-1,2,3-tricarboxylate <=> (Z)-But-2-ene-1,2,3-tricarboxylate + H2O (R04425, EC 4.2.1.99). Catalysed by aconitate hydratase A / 2-methylisocitrate dehydratase: acnA.
* Nitric oxide <=> Nitrous oxide. 2 Nitric oxide + 2 Ferrocytochrome c + 2 H+ <=> Nitrous oxide + 2 Ferricytochrome c + H2O (R00294, EC 1.7.2.5). Catalysed by nitric oxide reductase subunit B: QQ658_05050.
* Acetaldehyde <=> Acetate. Acetaldehyde + NAD+ + H2O <=> Acetate + NADH + H+ (R00710, EC 1.2.1.3). Catalysed by aldehyde dehydrogenase (NAD+): QQ658_09815.
* Glycolate <=> Glyoxylate. Glycolate + Oxygen <=> Glyoxylate + Hydrogen peroxide (R00475, EC 1.1.3.15). Catalysed by glycolate dehydrogenase FAD-linked subunit: QQ658_13330.
* Glycolate <=> Glyoxylate. Glycolate + Acceptor <=> Glyoxylate + Reduced acceptor (R00476, EC 1.1.99.14). Catalysed by glycolate dehydrogenase FAD-linked subunit: QQ658_13330.
* Pyruvate <=> Phosphoenolpyruvate. ATP + Pyruvate <=> ADP + Phosphoenolpyruvate (R00200, EC 2.7.1.40). Catalysed by pyruvate kinase: pyk (QQ658_08850).
* Pyruvate <=> Acetyl-CoA. Pyruvate + CoA + NAD+ <=> Acetyl-CoA + CO2 + NADH + H+ (R00209, EC 1.2.1.104). Catalysed by pyruvate dehydrogenase E1 component: aceE (QQ658_04990); dihydrolipoyl dehydrogenase: lpdA (QQ658_07275), QQ658_12485; pyruvate dehydrogenase E2 component (dihydrolipoyllysine-residue acetyltransferase): QQ658_07600, sucB (QQ658_09170), QQ658_12480.
* Succinate semialdehyde <=> Succinate. Succinate semialdehyde + NAD+ + H2O <=> Succinate + NADH + H+ (R00713, EC 1.2.1.16). Catalysed by succinate-semialdehyde dehydrogenase / glutarate-semialdehyde dehydrogenase: QQ658_07615.
* Succinate semialdehyde <=> Succinate. Succinate semialdehyde + NADP+ + H2O <=> Succinate + NADPH + H+ (R00714, EC 1.2.1.16, 1.2.1.79). Catalysed by succinate-semialdehyde dehydrogenase / glutarate-semialdehyde dehydrogenase: QQ658_07615.
* (S)-3-Hydroxybutanoyl-CoA <=> Acetoacetyl-CoA. (S)-3-Hydroxybutanoyl-CoA + NADP+ <=> Acetoacetyl-CoA + NADPH + H+ (R01976, EC 1.1.1.157). Catalysed by 3-hydroxybutyryl-CoA dehydrogenase: QQ658_05265.
* Oxaloacetate <=> Phosphoenolpyruvate. GTP + Oxaloacetate <=> GDP + Phosphoenolpyruvate + CO2 (R00431, EC 4.1.1.32). Catalysed by phosphoenolpyruvate carboxykinase (GTP): QQ658_01355.
